Cysteine and methionine metabolism in an organism or community that the file does not name
Subsystem of 1496.3067.PATRIC.KEGGprot.bhi (csbl/cdifficile_diet_interactions), a genome-scale metabolic model of an organism or community that the file does not name. It holds 26 reactions and 41 genes.
The model file names no subsystems; reactions are grouped by the subsystem or pathway that their identifiers have in BiGG, VMH, KEGG or MetaCyc, so a group may be only a fragment of its pathway.
Gene identifiers with a prefix, such as cdf:CD630_24840, appear to be sequence matches in KEGG and can belong to other species.

1. L-Cystine L-Cysteine-Lyase (Deaminating) (rxn01735_c), EC 4.4.1.1, 4.4.1.8
   L-Cystine + H2O ⇌ Thiocysteine + NH3 + Pyruvate  (cytosol)
   Genes: cdf:CD630_24840 or cdf:CD630_27330 or fpe:Ferpe_0257 or cdf:CD630_26960 or cdf:CD630_34410

2. 3-Mercaptopyruvate:cyanide sulfurtransferase (rxn02229_c), EC 2.8.1.2
   Sulfite + Mercaptopyruvate ⇌ Pyruvate + H2S2O3  (cytosol)
   Genes: cdf:CD630_15350

3. Beta-cystathionase (rxn30634_c), EC 4.4.1.8
   (2R)-2-azaniumyl-4-{[(2R)-2-azaniumyl-2-carboxylatoethyl]sulfanyl}butanoate + H2O → Homocysteine + NH3 + Pyruvate  (cytosol)
   Genes: cdf:CD630_24840 or cdf:CD630_27330 or fpe:Ferpe_0257 or cdf:CD630_26960 or cdf:CD630_34410

4. 5-Methyltetrahydrofolate:L-homocysteine S-methyltransferase (rxn35345_c), EC 2.1.1.13
   Homocysteine + 5-Methyltetrahydrofolate ⇌ L-Methionine + Tetrahydrofolate  (cytosol)
   Genes: cdf:CD630_35960 or eel:EUBELI_01383

5. 2-keto-4-methylthiobutyrate transamination (rxn32249_c), EC 2.6.1.5, 2.6.1.57
   4-methylthio 2-oxobutyrate + L-Glutamate ⇌ 2-Oxoglutarate + L-Methionine  (cytosol)
   Genes: cdf:CD630_23820 or mdv:C5Q96_00430

6. L-Cysteate:2-oxoglutarate aminotransferase (rxn33740_c), EC 2.6.1.1
   L-Cysteate + 2-Oxoglutarate ⇌ 3-Sulfopyruvate + L-Glutamate  (cytosol)
   Genes: cdf:CD630_01070 or cdf:CD630_13390 or pdc:CDIF630_03092

7. 3-Sulfino-L-Alanine:2-Oxoglutarate Aminotransferase (rxn33295_c), EC 2.6.1.1
   3-Sulfinoalanine + 2-Oxoglutarate ⇌ 3-Sulfinopyruvate + L-Glutamate  (cytosol)
   Genes: cdf:CD630_01070 or cdf:CD630_13390 or pdc:CDIF630_03092

8. L-Methionine methanethiol-lyase (deaminating) (rxn30731_c), EC 4.4.1.11
   H2O + L-Methionine → MTTL + NH3 + 2-Oxobutyrate  (cytosol)
   Genes: cbi:CLJ_B0032 or cdf:CD630_35770

9. Methionine Adenosyltransferase (rxn28979_c), EC 2.5.1.6
   H2O + ATP + L-Methionine → Phosphate + PPi + S-Adenosyl-L-methionine + H+  (cytosol)
   Genes: cdf:CD630_01300

10. DNA (cytosine-5-)-methyltransferase (rxn35283_c), EC 2.1.1.37
   DNA cytosine + S-Adenosyl-L-methionine ⇌ DNA 5-methylcytosine + S-Adenosyl-homocysteine + H+  (cytosol)
   Genes: sgq:SGLAD_v1c04160 or rto:RTO_14860 or cdf:CD630_09270 or este:HNV03_03790 or rhey:FEE42_12115 or kan:IMCC3317_00230 or dsw:QR90_05065 or cpf:CPF_0139

11. S-Adenosyl-L-homocysteine homocysteinylribohydrolase (rxn00143_c), EC 3.2.2.9
   H2O + S-Adenosyl-homocysteine ⇌ S-Ribosylhomocysteine + Adenine  (cytosol)
   Genes: rob:CK5_10360 or cdf:CD630_26110

12. 5'-methylthioadenosine nucleosidase (rxn30734_c), EC 3.2.2.16, 3.2.2.9
   H2O + 5-Methylthioadenosine ⇌ 5-Methylthio-D-ribose + Adenine  (cytosol)
   Genes: rob:CK5_10360 or cdf:CD630_26110

13. S-Methyl-5'-Thioadenosine:Phosphate S-Methyl-5-Thio-Alpha-D-Ribosyl-Transferase (rxn01022_c), EC 2.4.2.28
   methylthioribose-1-phosphate + Adenine → Phosphate + 5-Methylthioadenosine  (cytosol)
   Genes: thef:E1B22_09150

14. Putrescine Aminopropyltransferase (rxn28988_c), EC 2.5.1.16
   Putrescine + S-Adenosylmethioninamine ⇌ Spermidine + H+ + 5-Methylthioadenosine  (cytosol)
   Genes: cdf:CD630_08900

15. S-Adenosylmethioninamine:Spermidine 3-Aminopropyltransferase (rxn34576_c), EC 2.5.1.16, 2.5.1.22
   Spermine + H+ + 5-Methylthioadenosine ⇌ Spermidine + S-Adenosylmethioninamine  (cytosol)
   Genes: cdf:CD630_08900

16. S-(5-deoxy-D-ribos-5-yl)-L-homocysteine homocysteine-lyase[(4S)-4,5-dihydroxypentan-2,3-dione-forming] (rxn14169_c), EC 4.4.1.21
   S-Ribosylhomocysteine → N-(3-Oxododecanoyl)homoserine lactone + Homocysteine  (cytosol)
   Genes: cdf:CD630_35980

17. Adenosylmethionine Decarboxylase (rxn32132_c), EC 4.1.1.50
   S-Adenosyl-L-methionine + H+ → S-Adenosylmethioninamine + CO2  (cytosol)
   Genes: cdf:CD630_08890

18. 3-Mercaptolactate:NAD+ oxidoreductase (rxn02228_c), EC 1.1.1.27
   3-Mercaptolactate + NAD ⇌ Mercaptopyruvate + NADH + H+  (cytosol)
   Genes: cdc:CD196_2027

19. Serine Acetyltransferase (rxn27109_c), EC 2.3.1.30
   Acetyl-CoA + L-Serine ⇌ CoA + O-Acetyl-L-serine  (cytosol)
   Genes: cdf:CD630_15950 or bsym:CIT39_05030

20. Cysteine Synthase (rxn32343_c), EC 2.5.1.47, 2.5.1.65
   H2S + O-Acetyl-L-serine → Acetate + L-Cysteine  (cytosol)
   Genes: cdf:CD630_15940 or pfla:Pflav_073950 or cdf:CD630_16650

21. L-Cysteine Hydrogen-Sulfide-Lyase (Deaminating; Pyruvate-Forming) (rxn33352_c), EC 4.1.99.1, 4.4.1.1, 4.4.1.28
   L-Cysteine + H2O → Pyruvate + H2S + NH3 + H+  (cytosol)
   Genes: cdf:CD630_24840 or cdf:CD630_27330 or mvu:Metvu_0638 or fpe:Ferpe_0257 or cdf:CD630_26960 or cdf:CD630_34410

22. O-Acetyl-L-Homoserine:Hydrogen Sulfide S-(3-Amino-3-Carboxypropyl)Transferase (rxn35281_c), EC 2.5.1.49, 4.2.99.10
   O-Acetyl-L-homoserine + H2S → Acetate + Homocysteine  (cytosol)
   Genes: cdf:CD630_18250

23. L-Serine hydro-lyase (deaminating) (rxn00426_c), EC 4.3.1.17
   L-Serine ⇌ Dehydroalanine + H2O  (cytosol)
   Genes: cdf:CD630_32220

24. 3-Sulfino-L-alanine 4-carboxy-lyase (rxn00624_c), EC 4.1.1.12
   3-Sulfinoalanine + H+ ⇌ Sulfur dioxide + L-Alanine  (cytosol)
   Genes: cdf:CD630_25150

25. Homoserine O-Succinyltransferase (rxn33981_c), EC 2.3.1.46
   Succinyl-CoA + L-Homoserine → O-Succinyl-L-homoserine + CoA  (cytosol)
   Genes: cdf:CD630_18260

26. Acetyl-CoA:L-homoserine O-acetyltransferase (rxn01303_c), EC 2.3.1.31
   Acetyl-CoA + L-Homoserine → CoA + O-Acetyl-L-homoserine  (cytosol)
   Genes: cdf:CD630_18260